Path2Models BMID000000140920: Thiamine metabolism
Organism: Rahnella aquatilis (strain ATCC 33071 / DSM 4594 / JCM 1683 / NBRC 105701 / NCIMB 13365 / CIP 78.65)
13 reactions and 12 genes.
The model assigns no subsystems; reactions are grouped by the KEGG pathway of their KEGG reaction, so a group may be only a fragment of its pathway. Arrows are two-way because the pipeline did not curate directions.

- L-cysteine zwitterion + [Enzyme]-cysteine <-> L-alanine zwitterion + [Enzyme]-S-sulfanylcysteine in the intracellular. L-cysteine:[ThiI] sulfurtransferase (EC 2.8.1.7), encoded by Rahaq2_1105 or Rahaq2_2826 or Rahaq2_5101.
- [Enzyme]-S-sulfanylcysteine + C15813 <-> C15814 in the intracellular. R07461, encoded by Rahaq2_3447.
- H(+) + ADP + 4-methyl-5-(2-phosphonatooxyethyl)thiazole(2-) <-> ATP + 5-(2-hydroxyethyl)-4-methylthiazole in the intracellular. ATP:4-methyl-5-(2-hydroxyethyl)-thiazole 2-phosphotransferase (EC 2.7.1.50), encoded by Rahaq2_1134.
- 2-Methyl-4-amino-5-hydroxymethylpyrimidine diphosphate + ADP <-> ATP + 4-amino-2-methyl-5-phosphonatomethylpyrimidine(2-) in the intracellular. ATP:4-amino-2-methyl-5-phosphomethylpyrimidine phosphotransferase (EC 2.7.4.7), encoded by Rahaq2_1135.
- H(+) + ADP + 4-amino-2-methyl-5-phosphonatomethylpyrimidine(2-) <-> ATP + 4-amino-5-hydroxymethyl-2-methylpyrimidine in the intracellular. ATP:4-amino-5-hydroxymethyl-2-methylpyrimidine 5-phosphotransferase (EC 2.7.1.49), encoded by Rahaq2_1135.
- 4-amino-5-hydroxymethyl-2-methylpyrimidine <-> 5-amino-1-(5-phosphonato-D-ribosyl)imidazol-3-ium in the intracellular. R03472, encoded by Rahaq2_4235.
- H(+) + 2-Methyl-4-amino-5-hydroxymethylpyrimidine diphosphate + 4-methyl-5-(2-phosphonatooxyethyl)thiazole(2-) <-> diphosphate(3-) + thiamine(1+) monophosphate(2-) in the intracellular. 2-methyl-4-amino-5-hydroxymethylpyrimidine-diphosphate:4-methyl-5-(2-phosphoethyl)-thiazole 2-methyl-4-aminopyridine-5-methenyltransferase (EC 2.5.1.3), encoded by Rahaq2_4236.
- diphosphate(3-) + C15813 <-> C15810 + ATP in the intracellular. ATP:[ThiS] adenylyltransferase (EC 2.7.7.73), encoded by Rahaq2_4237.
- ATP + thiamine(1+) monophosphate(2-) <-> ADP + Thiamine diphosphate in the intracellular. ATP:thiamin-phosphate phosphotransferase (EC 2.7.4.16), encoded by Rahaq2_3453.
- H2O + Thiamine diphosphate <-> H(+) + thiamine(1+) monophosphate(2-) + phosphate in the intracellular. Thiamin diphosphate phosphohydrolase (EC 3.6.1.15), encoded by Rahaq2_3453.
- H(+) + thiamine(1+) monophosphate(2-) + ADP <-> ATP + Thiamine in the intracellular. ATP:thiamine phosphotransferase (EC 2.7.1.89), encoded by Rahaq2_2965.
- H2O + thiamine(1+) monophosphate(2-) <-> phosphate + Thiamine in the intracellular. thiamin monophosphate phosphohydrolase (EC 3.1.3.-), encoded by Rahaq2_2965.
- H(+) + pyruvate + D-glyceraldehyde 3-phosphate <-> CO(2) + 1-deoxy-D-xylulose 5-phosphate(2-) in the intracellular. 1-Deoxy-D-xylulose-5-phosphate pyruvate-lyase (carboxylating) (EC 2.2.1.7), encoded by Rahaq2_3450.